Organism: Homo sapiens
Category: Metabolic

Description
A triglyceride (TG, triacylglycerol, TAG, or triacylglyceride) is an ester derived from glycerol and three fatty acids. Triglycerides are the main constituents of body fat in humans and other animals, as well as vegetable fat. They are also present in the blood to enable the bidirectional transference of adipose fat and blood glucose from the liver, and are a major component of human skin oils. (Wikipedia) De novo biosynthesis of triglycerides is also known as the phosphatidic acid pathway, and it is mainly associated with the liver and adipose tissue. All membrane-localized enzymes are coloured dark green in the image. First, dihydroxyacetone phosphate (or glycerone phosphate) from glycolysis is used by the cytosolic enzyme glycerol-3-phosphate dehydrogenase [NAD(+)] to synthesize sn-glycerol 3-phosphate. Second, the mitochondrial outer membrane enzyme glycerol-3-phosphate acyltransferase esterifies an acyl-group to the sn-1 position of sn-glycerol 3-phosphate to form 1-acyl-sn-glycerol 3-phosphate (lysophosphatidic acid or LPA). The next three steps are localized to the endoplasmic reticulum membrane. The enzyme 1-acyl-sn-glycerol-3-phosphate acyltransferase converts LPA into phosphatidic acid (1,2-diacyl-sn-glycerol 3-phosphate) by esterifying an acyl-group to the sn-2 position of the glycerol backbone. Next, magnesium-dependent phosphatidate phosphatase catalyzes the conversion of phosphatidic acid into diacylglycerol. Last, the enzyme diacylglycerol O-acyltransferase synthesizes triacylglycerol from diacylglycerol and a fatty acyl-CoA.

Proteins
Glycerol-3-phosphate acyltransferase 1, mitochondrial (GPAM, Q9HCL2); Glycerol-3-phosphate dehydrogenase [NAD(+)], cytoplasmic (GPD1, P21695); 1-acyl-sn-glycerol-3-phosphate acyltransferase alpha (AGPAT1, Q99943); Diacylglycerol O-acyltransferase 1 (DGAT1, O75907); Phosphatidate phosphatase LPIN1 (LPIN1, Q14693)

Metabolites
Arachidonyl-CoA; Coenzyme A; DG(20:2(11Z,14Z)/18:1(9Z)/0:0); Dihydroxyacetone phosphate; Eicosadienoyl-CoA; Glycerol 3-phosphate; Hydrogen Ion; LPA(20:2(11Z,14Z)/0:0); NAD; NADH; Oleoyl-CoA; PA(20:2(11Z,14Z)/18:1(9Z)); Phosphate; TG(20:2(11Z,14Z)/18:1(9Z)/20:4(5Z,8Z,11Z,14Z)); Water

Reactions and transport
1. NADH + Dihydroxyacetone phosphate + Hydrogen Ion => NAD + Glycerol 3-phosphate; enzyme: Glycerol-3-phosphate dehydrogenase [NAD(+)], cytoplasmic (GPD1)
2. Eicosadienoyl-CoA + Glycerol 3-phosphate => Coenzyme A + LPA(20:2(11Z,14Z)/0:0); enzyme: Glycerol-3-phosphate acyltransferase 1, mitochondrial (GPAM)
3. Oleoyl-CoA + LPA(20:2(11Z,14Z)/0:0) => Coenzyme A + PA(20:2(11Z,14Z)/18:1(9Z)); enzyme: 1-acyl-sn-glycerol-3-phosphate acyltransferase alpha (AGPAT1)
4. Water + PA(20:2(11Z,14Z)/18:1(9Z)) => DG(20:2(11Z,14Z)/18:1(9Z)/0:0) + Phosphate; enzyme: Phosphatidate phosphatase LPIN1 (LPIN1)
5. DG(20:2(11Z,14Z)/18:1(9Z)/0:0) + Arachidonyl-CoA => Coenzyme A + TG(20:2(11Z,14Z)/18:1(9Z)/20:4(5Z,8Z,11Z,14Z)); enzyme: Diacylglycerol O-acyltransferase 1 (DGAT1)

Linked pathways
Glycolysis via Dihydroxyacetone phosphate

References
PMID 18238778, PMID 21873652, PMID 16214399, PMID 8944226, PMID 24549054, PMID 7772607, PMID 14702039, PMID 17974005

Pathway: De Novo Triacylglycerol Biosynthesis TG(20:2(11Z,14Z)/18:1(9Z)/20:4(5Z,8Z,11Z,14Z)) (SMP0034596, PW035498)